AGORA2 Salmonella enterica subsp enterica serovar Montevideo str 366867: Sphingolipid metabolism
Organism: Salmonella enterica subsp enterica serovar Montevideo str 366867
10 reactions and 8 genes.

- N-Acetyl-D-galactosaminyl-1,4-beta-N-acetylneuraminyl-2,3-alpha-D- galactosyl-1,4-beta-D-glucosylceramide + H2O <-> N-acetylneuraminate + GA2 in the cytosol. N-Acetyl-D-galactosaminyl-(N-acetylneuraminyl)-D-galactosyl-D-glucosylceramide Hydrolase, encoded by WP_000871554.1 or SEEM867_RS05610.
- beta-D-Galactosyl-1,4-beta-D-glucosylceramide + N-acetylneuraminate <-> alpha-N-acetylneuraminosyl-(2->3)-beta-D-galactosyl-(1->4)-beta-D-glucosylceramide(1-) + H2O in the cytosol. (N-Acetylneuraminyl)-D-galactosyl-D-glucosylceramide hydrolase, encoded by WP_000871554.1 or SEEM867_RS05610.
- ceramide 1-phosphate(2-) + H2O -> N-acylsphingosine + phosphate in the cytosol. Phosphatidate Phosphatase (EC 3.1.3.4), encoded by WP_000830105.1.
- N-acylsphingosine + Phosphatidylcholine -> diglyceride + sphingomyelin betaine in the cytosol. Sphingomyelin Synthase (Homo Sapiens), encoded by WP_000458893.1. MetaNetX MNXR104453.
- H2O + sphingomyelin betaine -> choline phosphate(1-) + N-acylsphingosine + H+ in the cytosol. Sphingomyelin Phosphodiesterase (EC 3.1.4.12), encoded by SEEM867_RS15055 or SEEM867_RS23350 or WP_000589383.1.
- Phosphodimethylethanolamine + S-Adenosyl-L-methionine <-> S-Adenosyl-L-homocysteine + choline phosphate(1-) in the cytosol. S-Adenosyl-L-Methionine:Phosphodimethylethanolamine N-Methyltransferase (EC 2.1.1.103), encoded by WP_000138958.1. KEGG R06869; MetaNetX MNXR105386.
- N-methylethanolaminium phosphate(1-) + S-Adenosyl-L-methionine <-> Phosphodimethylethanolamine + S-Adenosyl-L-homocysteine + 2 H+ in the cytosol. S-Adenosyl-L-Methionine:Methylethanolamine Phosphate N-Methyltransferase (EC 2.1.1.103), encoded by WP_000138958.1. KEGG R06868; MetaNetX MNXR105385.
- H2O + sphingosine 1-phosphate(1-) -> phosphate + sphingosine(1+) in the cytosol. Phosphatidate Phosphatase (EC 3.1.3.4), encoded by WP_000830105.1.
- N-acetylneuraminosyl-D-galactosyl-N-acetyl-D-galactosaminyl-(N-acetylneuraminosyl)-D-galactosyl-D-glucosylceramide dianion + H2O -> N-acetylneuraminate + ganglioside GM1 in the cytosol. Sialidase, Cytosol (Neu2), encoded by WP_000871554.1 or SEEM867_RS05610.
- H2O + (2S,3R)-2-azaniumyl-3-hydroxyoctadecyl phosphate -> phosphate + sphinganine(1+) in the cytosol. 3-Sn-Phosphatidate Phosphohydrolase Sphingolipid Metabolism (EC 3.1.3.4), encoded by WP_000830105.1.